Vitamin B6 metabolism in an organism or community that the file does not name
Subsystem of SRR9222136.asm1 (Gibbons-Lab/2021_microbiome_course_data), a genome-scale metabolic model of an organism or community that the file does not name. It holds 3 reactions and 2 genes.
The model file names no subsystems; reactions are grouped by the subsystem or pathway that their identifiers have in BiGG, VMH, KEGG or MetaCyc, so a group may be only a fragment of its pathway.

- Pyridoxamine + Pyruvate <-> L-Alanine + Pyridoxal in the cytosol. Pyridoxamine-pyruvic transaminase, no gene assigned.
- H+ + NADPH + Pyridoxal -> NADP+ + Pyridoxine in the cytosol. Pyridoxine:NADP+ 4-oxidoreductase (EC 1.1.1.65), encoded by k141_13_151.
- O2 + Pyridoxine -> Hydrogen peroxide + Pyridoxal in the cytosol. Pyridoxine oxidase (EC 1.1.3.12, 1.4.3.5), encoded by k141_60_103.